Glycolysis / Gluconeogenesis in Helicobacter pylori
Subsystem of 210.8698 (emmamglass/Bacterial_Pathogens_GENRE_Database), a genome-scale metabolic model of Helicobacter pylori. It holds 17 reactions and 21 genes.
The model file names no subsystems; reactions are grouped by the subsystem or pathway that their identifiers have in BiGG, VMH, KEGG or MetaCyc, so a group may be only a fragment of its pathway.
The model names genes by KEGG entries, such as hya:HY04AAS1_1631. These are probably homologs, not this organism's own genes.

1. ALCOHOL-DEHYDROG-RXN, EC 1.1.1.1, 1.1.1.71
   Ethanol + NAD <=> Acetaldehyde + NADH + H+  (cytosol)
   Genes: hya:HY04AAS1_1631

2. 3-PGK, EC 2.7.2.3
   3-Phosphoglycerate + ATP <=> 1,3-Bisphospho-D-glycerate + ADP  (cytosol)
   Genes: hen:HPSNT_06745

3. 3-phosphoglyceraldehyde dehydrogenase, EC 1.2.1.12, 1.2.1.59
   NAD + Phosphate + Glyceraldehyde3-phosphate <=> NADH + H+ + 1,3-Bisphospho-D-glycerate  (cytosol)
   Genes: hpyg:HPOKI673_06790 or hpe:HPELS_01900

4. Phosphoglucomutase, EC 5.4.2.2, 5.4.2.5
   Glucose-1-phosphate <=> D-glucose-6-phosphate  (cytosol)
   Genes: stur:STURON_00823 or hpyf:HPOKI422_06795

5. Glucose-6-Phosphate Isomerase, EC 5.1.3.15, 5.3.1.9
   D-glucose-6-phosphate <=> beta-D-Glucose 6-phosphate  (cytosol)
   Genes: hpz:HPKB_1096

6. Glucose-6-Phosphate Isomerase, EC 5.3.1.9
   beta-D-Glucose 6-phosphate <=> D-fructose-6-phosphate  (cytosol)
   Genes: hpz:HPKB_1096

7. Glucokinase, EC 2.7.1.1, 2.7.1.2
   ATP + beta-D-Glucose <=> ADP + H+ + beta-D-Glucose 6-phosphate  (cytosol)
   Genes: heb:U063_1419

8. 2-Phospho-D-glycerate 2,3-phosphomutase, EC 5.4.2.1, 5.4.2.11, 5.4.2.12
   3-Phosphoglycerate <=> 2-Phospho-D-glycerate  (cytosol)
   Genes: heq:HPF32_0387

9. 14-3-2-protein, EC 4.2.1.11
   2-Phospho-D-glycerate <=> H2O + Phosphoenolpyruvate  (cytosol)
   Genes: hpl:HPB8_1411

10. Gtp:Oxaloacetate Carboxy-Lyase (Adding Gtp;Phosphoenolpyruvate-Forming), EC 4.1.1.32
   Oxaloacetate + GTP <=> CO2 + GDP + Phosphoenolpyruvate  (cytosol)

11. pyruvate synthase, EC 1.2.7.-, 1.2.7.1
   2 Oxidizedferredoxin + CoA + Pyruvate <=> 2 Reducedferredoxin + CO2 + Acetyl-CoA + H+  (cytosol)
   Genes: hhp:HPSH112_05500 or hpj:jhp_1035 or hpy:HP0590 or hpg:HPG27_549 or hpz:HPKB_1040 or hpyl:HPOK310_1007

12. D-fructose 1,6-diphosphatase, EC 3.1.3.11
   1,6-di-O-phosphonato-beta-D-fructofuranose + H2O <=> 6-O-phosphonato-beta-D-fructofuranose + Phosphate  (cytosol)
   Genes: hps:HPSH_07980

13. RXN-6182, EC 5.3.1.9
   6-O-phosphonato-alpha-D-glucopyranose <=> 6-O-phosphonato-beta-D-fructofuranose  (cytosol)
   Genes: hpz:HPKB_1096

14. Acetyl-Coa Synthetase, EC 6.2.1.1
   ATP + CoA + Acetate => PPi + AMP + Acetyl-CoA + H+  (cytosol)
   Genes: hpp:HPP12_0399 or lok:Loa_02491

15. ATP:alpha-D-glucose 6-phosphotransferase, EC 2.7.1.1, 2.7.1.2
   ATP + ALPHA-D-GLUCOSE <=> ADP + H+ + 6-O-phosphonato-alpha-D-glucopyranose  (cytosol)
   Genes: heb:U063_1419

16. 1,6-Diphosphofructose aldolase, EC 4.1.2.13
   1,6-di-O-phosphonato-beta-D-fructofuranose <=> Glycerone-phosphate + Glyceraldehyde3-phosphate  (cytosol)
   Genes: hpp:HPP12_0173

17. Triosephosphate Isomerase, EC 5.3.1.1
   Glyceraldehyde3-phosphate <=> Glycerone-phosphate  (cytosol)
   Genes: hpyj:HPOKI898_01270

Genes: hya:HY04AAS1_1631, hen:HPSNT_06745, hpyg:HPOKI673_06790, hpe:HPELS_01900, hpyj:HPOKI898_01270, stur:STURON_00823, hpyf:HPOKI422_06795, heq:HPF32_0387, hpl:HPB8_1411, hhp:HPSH112_05500, hpj:jhp_1035, hpy:HP0590, hpg:HPG27_549, hpz:HPKB_1040, hpyl:HPOK310_1007, hps:HPSH_07980, hpp:HPP12_0399, lok:Loa_02491, hpz:HPKB_1096, heb:U063_1419, hpp:HPP12_0173